Purine and Pyrimidine Biosynthesis in Nitrosospira multiformis Nl1
Subsystem of EMBL GEMs Nitrosospira multiformis Nl1, a genome-scale metabolic model of Nitrosospira multiformis Nl1. It holds 23 reactions and 21 genes.
The model file names no subsystems; reactions are grouped by the subsystem or pathway that their identifiers have in BiGG, VMH, KEGG or MetaCyc, so a group may be only a fragment of its pathway.

1. Adenylosuccinate synthase, EC 6.3.4.4
   L-Aspartate + GTP + IMP → N6-(1,2-Dicarboxyethyl)-AMP + GDP + 2 H+ + Phosphate  (cytosol)
   Genes: WP_074631006.1

2. Adenylsuccinate lyase, EC 4.3.2.2
   N6-(1,2-Dicarboxyethyl)-AMP ⇌ AMP + Fumarate  (cytosol)
   Genes: WP_074633962.1

3. Adenylosuccinate lyase, EC 4.3.2.2
   (S)-2-[5-Amino-1-(5-phospho-D-ribosyl)imidazole-4-carboxamido]succinate ⇌ 5-Amino-1-(5-Phospho-D-ribosyl)imidazole-4-carboxamide + Fumarate  (cytosol)
   Genes: WP_074633962.1

4. Phosphoribosylaminoimidazolecarboxamide formyltransferase, EC 2.1.2.3
   10-Formyltetrahydrofolate + 5-Amino-1-(5-Phospho-D-ribosyl)imidazole-4-carboxamide ⇌ 5-Formamido-1-(5-phospho-D-ribosyl)imidazole-4-carboxamide + 5,6,7,8-Tetrahydrofolate  (cytosol)
   Genes: WP_074630574.1

5. IMP cyclohydrolase, EC 3.5.4.10
   H2O + IMP ⇌ 5-Formamido-1-(5-phospho-D-ribosyl)imidazole-4-carboxamide  (cytosol)
   Genes: WP_074630574.1

6. Phosphoribosylglycinamide formyltransferase, EC 2.1.2.2
   10-Formyltetrahydrofolate + N1-(5-Phospho-D-ribosyl)glycinamide ⇌ N2-Formyl-N1-(5-phospho-D-ribosyl)glycinamide + H+ + 5,6,7,8-Tetrahydrofolate  (cytosol)
   Genes: WP_074630809.1

7. Phosphoribosylformylglycinamidine synthase, EC 6.3.5.3
   ATP + N2-Formyl-N1-(5-phospho-D-ribosyl)glycinamide + L-Glutamine + H2O → ADP + 2-(Formamido)-N1-(5-phospho-D-ribosyl)acetamidine + L-Glutamate + H+ + Phosphate  (cytosol)
   Genes: WP_074630265.1

8. Phosphoribosylaminoimidazole synthase, EC 6.3.3.1
   ATP + 2-(Formamido)-N1-(5-phospho-D-ribosyl)acetamidine → ADP + 5-amino-1-(5-phospho-D-ribosyl)imidazole + 2 H+ + Phosphate  (cytosol)
   Genes: WP_074630810.1

9. Aspartate carbamoyltransferase, EC 2.1.3.2
   L-Aspartate + Carbamoyl phosphate → N-Carbamoyl-L-aspartate + H+ + Phosphate  (cytosol)
   Genes: WP_074630366.1

10. Dihydroorotase, EC 3.5.2.3
   (S)-Dihydroorotate + H2O ⇌ N-Carbamoyl-L-aspartate + H+  (cytosol)
   Genes: WP_074630367.1 or WP_081346634.1

11. CTP synthase (glutamine), EC 6.3.4.2
   ATP + L-Glutamine + H2O + UTP → ADP + CTP + L-Glutamate + 2 H+ + Phosphate  (cytosol)
   Genes: WP_074633065.1

12. Dihydoorotic acid dehydrogenase (quinone8)
   (S)-Dihydroorotate + Ubiquinone-8 → Orotate + Ubiquinol-8  (cytosol)
   Genes: WP_074634101.1

13. Orotate phosphoribosyltransferase, EC 2.4.2.10
   Orotidine 5'-phosphate + Diphosphate ⇌ Orotate + 5-Phospho-alpha-D-ribose 1-diphosphate  (cytosol)
   Genes: WP_074630502.1

14. Glutamine phosphoribosyldiphosphate amidotransferase, EC 2.4.2.14
   L-Glutamine + H2O + 5-Phospho-alpha-D-ribose 1-diphosphate → L-Glutamate + Diphosphate + 5-Phospho-beta-D-ribosylamine  (cytosol)
   Genes: WP_074633288.1

15. Phosphoribosylglycinamide synthase, EC 6.3.4.13
   ATP + Glycine + 5-Phospho-beta-D-ribosylamine ⇌ ADP + N1-(5-Phospho-D-ribosyl)glycinamide + H+ + Phosphate  (cytosol)
   Genes: WP_074630573.1

16. GAR transformylase-T, EC 2.1.2.-
   ATP + Formate + N1-(5-Phospho-D-ribosyl)glycinamide → ADP + N2-Formyl-N1-(5-phospho-D-ribosyl)glycinamide + H+ + Phosphate  (cytosol)
   Genes: WP_074631319.1

17. Dihydroorotic acid (menaquinone-8)
   (S)-Dihydroorotate + Menaquinone 8 → Menaquinol 8 + Orotate  (cytosol)
   Genes: WP_074634101.1

18. Dihydoorotic acid dehydrogenase  irreversible, EC 1.3.99.11
   (S)-Dihydroorotate + O2 → Hydrogen peroxide + Orotate  (cytosol)
   Genes: WP_074634101.1

19. IMP dehydrogenase, EC 1.1.1.205
   H2O + IMP + NAD+ → H+ + NADH + Xanthosine 5'-phosphate  (cytosol)
   Genes: WP_074630894.1 or WP_074633096.1 or WP_074633242.1

20. GMP synthase, EC 6.3.5.2
   ATP + Ammonium + Xanthosine 5'-phosphate → AMP + GMP + 2 H+ + Diphosphate  (cytosol)
   Genes: WP_074631642.1

21. GMP synthase, EC 6.3.5.2
   ATP + L-Glutamine + H2O + Xanthosine 5'-phosphate → AMP + L-Glutamate + GMP + 2 H+ + Diphosphate  (cytosol)
   Genes: WP_074631642.1 or WP_074633099.1

22. Orotidine-5'-phosphate decarboxylase, EC 4.1.1.23
   H+ + Orotidine 5'-phosphate → CO2 + UMP  (cytosol)

23. Phosphoribosylaminoimidazolesuccinocarboxamide synthase, EC 6.3.2.6
   5-amino-1-(5-phospho-D-ribosyl)imidazole-4-carboxylate + L-Aspartate + ATP → (S)-2-[5-Amino-1-(5-phospho-D-ribosyl)imidazole-4-carboxamido]succinate + ADP + H+ + Phosphate  (cytosol)
   Genes: WP_074631278.1